BiGGr 562_48216: Glyoxylate Metabolism
Organism: Escherichia coli (genome 562.48216)
5 reactions and 4 genes.
The model file names no subsystems; reactions are grouped by the subsystem or pathway that their identifiers have in BiGG, VMH, KEGG or MetaCyc, so a group may be only a fragment of its pathway.

1. glycerate kinase, EC 2.7.1.31
   ATP(4-) + D-glycerate => 3-phosphonato-D-glycerate(3-) + ADP(3-) + hydron  (cytosol)
   Genes: DMHIMHME_03462
   Rhea 23516

2. glyoxalate carboligase, EC 4.1.1.47
   2 glyoxylate + hydron => 2-hydroxy-3-oxopropanoate + carbon dioxide  (cytosol)
   Genes: DMHIMHME_03468
   Rhea 10136

3. Glycolate dehydrogenase (NAD), EC 1.1.1.26, 1.1.1.29, 1.1.1.79
   glyoxylate + hydron + NADH(2-) => glycolate + NAD(1-)  (cytosol)
   Genes: DMHIMHME_00156 or DMHIMHME_02881
   Rhea 18229

4. Glycolate dehydrogenase (NADP), EC 1.1.1.79
   glyoxylate + hydron + NADPH(4-) => glycolate + NADP(3-)  (cytosol)
   Genes: DMHIMHME_02881 or DMHIMHME_00156
   Rhea 10992

5. Dehydroglycine Hydratase
   dehydroglycinate + water + hydron => glyoxylate + ammonium  (cytosol)
   Genes: none (spontaneous)
   Rhea 33347

Genes: DMHIMHME_03468, DMHIMHME_00156, DMHIMHME_02881, DMHIMHME_03462